Pathway: Histidine metabolism - Staphylococcus aureus subsp. aureus MRSA252 (MRSA)
KEGG pathway sar00340
Organism: Staphylococcus aureus subsp. aureus MRSA252 (MRSA) (Prokaryotes > Bacteria > Bacilli > Staphylococcus)
The steps and any description are KEGG's general ones. This genome's genes are matched to them by orthology.
Class: Metabolism > Amino acid metabolism

Histidine degradation, histidine => N-formiminoglutamate => glutamate (module M00045, complete in this genome)
1. L-Histidine => Urocanate. L-Histidine <=> Urocanate + Ammonia (R01168, EC 4.3.1.3). Catalysed by histidine ammonia-lyase: hutH (SAR0008).
2. Urocanate => 4-Imidazolone-5-propanoate. 4-Imidazolone-5-propanoate <=> Urocanate + H2O (R02914, EC 4.2.1.49). Catalysed by urocanate hydratase: hutU (SAR2417).
3. 4-Imidazolone-5-propanoate => N-Formimino-L-glutamate. 4-Imidazolone-5-propanoate + H2O <=> N-Formimino-L-glutamate (R02288, EC 3.5.2.7). Catalysed by imidazolonepropionase: hutI (SAR2416).
4. N-Formimino-L-glutamate => N-Formyl-L-glutamate. Reaction R02286. No gene is listed for this step.
5. N-Formyl-L-glutamate => L-Glutamate. Reaction R00525. No gene is listed for this step.
  Alternative to steps 4-5: N-Formimino-L-glutamate => L-Glutamate. N-Formimino-L-glutamate + H2O <=> L-Glutamate + Formamide (R02285, EC 3.5.3.8). Catalysed by formiminoglutamase: SAR2420.

Histidine biosynthesis, PRPP => histidine (module M00026, partly present)
1. 5-Phospho-alpha-D-ribose 1-diphosphate <=> 1-(5-Phospho-D-ribosyl)-ATP. 1-(5-Phospho-D-ribosyl)-ATP + Diphosphate <=> ATP + 5-Phospho-alpha-D-ribose 1-diphosphate (R01071, EC 2.4.2.17). Catalysed by ATP phosphoribosyltransferase: hisG (SAR2761).
2. 1-(5-Phospho-D-ribosyl)-ATP => Phosphoribosyl-AMP. 1-(5-Phospho-D-ribosyl)-ATP + H2O <=> Phosphoribosyl-AMP + Diphosphate (R04035, EC 3.6.1.31). Catalysed by phosphoribosyl-AMP cyclohydrolase / phosphoribosyl-ATP pyrophosphohydrolase: hisIE (SAR2754).
3. Phosphoribosyl-AMP => 5-(5-Phospho-D-ribosylaminoformimino)-1-(5-phosphoribosyl)-imidazole-4-carboxamide. Phosphoribosyl-AMP + H2O <=> 5-(5-Phospho-D-ribosylaminoformimino)-1-(5-phosphoribosyl)-imidazole-4-carboxamide (R04037, EC 3.5.4.19). Catalysed by phosphoribosyl-AMP cyclohydrolase / phosphoribosyl-ATP pyrophosphohydrolase: hisIE.
4. 5-(5-Phospho-D-ribosylaminoformimino)-1-(5-phosphoribosyl)-imidazole-4-carboxamide <=> N-(5'-Phospho-D-1'-ribulosylformimino)-5-amino-1-(5''-phospho-D-ribosyl)-4-imidazolecarboxamide (R04640, EC 5.3.1.16). Catalysed by phosphoribosylformimino-5-aminoimidazole carboxamide ribotide isomerase: hisA (SAR2756).
5. N-(5'-Phospho-D-1'-ribulosylformimino)-5-amino-1-(5''-phospho-D-ribosyl)-4-imidazolecarboxamide => D-erythro-1-(Imidazol-4-yl)glycerol 3-phosphate. N-(5'-Phospho-D-1'-ribulosylformimino)-5-amino-1-(5''-phospho-D-ribosyl)-4-imidazolecarboxamide + L-Glutamine <=> D-erythro-1-(Imidazol-4-yl)glycerol 3-phosphate + 1-(5'-Phosphoribosyl)-5-amino-4-imidazolecarboxamide + L-Glutamate (R04558, EC 4.3.2.10). Catalysed by imidazole glycerol-phosphate synthase subunit HisF: hisF (SAR2755); imidazole glycerol-phosphate synthase subunit HisH: hisH (SAR2757).
6. D-erythro-1-(Imidazol-4-yl)glycerol 3-phosphate => 3-(Imidazol-4-yl)-2-oxopropyl phosphate. D-erythro-1-(Imidazol-4-yl)glycerol 3-phosphate <=> 3-(Imidazol-4-yl)-2-oxopropyl phosphate + H2O (R03457, EC 4.2.1.19). Catalysed by imidazoleglycerol-phosphate dehydratase: hisB (SAR2758).
7. 3-(Imidazol-4-yl)-2-oxopropyl phosphate <=> L-Histidinol phosphate. L-Histidinol phosphate + 2-Oxoglutarate <=> 3-(Imidazol-4-yl)-2-oxopropyl phosphate + L-Glutamate (R03243, EC 2.6.1.9). Catalysed by histidinol-phosphate aminotransferase: SAR0777, SAR2759.
8. L-Histidinol phosphate => L-Histidinol. Reaction R03013. No gene is listed for this step.
9. L-Histidinol => L-Histidinal. L-Histidinol + NAD+ <=> L-Histidinal + NADH + H+ (R03012, EC 1.1.1.23). Catalysed by histidinol dehydrogenase: hisD (SAR2760).
10. L-Histidinal => L-Histidine. L-Histidinal + H2O + NAD+ <=> L-Histidine + NADH + H+ (R01163, EC 1.1.1.23). Catalysed by histidinol dehydrogenase: hisD.

Further reactions
  Imidazole-4-acetaldehyde => Imidazole-4-acetate. Imidazole-4-acetaldehyde + NAD+ + H2O <=> Imidazole-4-acetate + NADH + H+ (R04065, EC 1.2.1.3). Catalysed by aldehyde dehydrogenase (NAD+): SAR0169, SAR2210.

Compounds on the reference map, across all species
L-Glutamate; 2-Oxoglutarate; L-Aspartate; 5-Phospho-alpha-D-ribose 1-diphosphate; L-Histidine; Carnosine; Histamine; N-Formimino-L-glutamate; Urocanate; L-Histidinol; N-Formyl-L-aspartate; N-Formyl-L-glutamate; L-Histidinol phosphate; N(pi)-Methyl-L-histidine; beta-Alanyl-N(pi)-methyl-L-histidine; 3-(Imidazol-4-yl)-2-oxopropyl phosphate; L-Histidinal; 1-(5-Phospho-D-ribosyl)-ATP; Phosphoribosyl-AMP; Imidazole-4-acetate; Imidazol-5-yl-pyruvate; N-Formimino-L-aspartate; 4-Imidazolone-5-propanoate; 1-(5-Phosphoribosyl)imidazole-4-acetate; D-erythro-1-(Imidazol-4-yl)glycerol 3-phosphate; 1-(5'-Phosphoribosyl)-5-amino-4-imidazolecarboxamide; 5-(5-Phospho-D-ribosylaminoformimino)-1-(5-phosphoribosyl)-imidazole-4-carboxamide; N-(5'-Phospho-D-1'-ribulosylformimino)-5-amino-1-(5''-phospho-D-ribosyl)-4-imidazolecarboxamide; N-Methylhistamine; Imidazole-4-acetaldehyde; (1-Ribosylimidazole)-4-acetate; 4-Imidazolone-5-acetate; 4-(beta-Acetylaminoethyl)imidazole; Hydantoin-5-propionate; Imidazole lactate; Ergothioneine; Thiourocanic acid; 4-Oxoglutaramate; Hercynine; Methylimidazole acetaldehyde; Methylimidazoleacetic acid; N-Carbamyl-L-glutamate; Isoglutamine; Formylisoglutamine; Dihydrourocanate; S-(Hercyn-2-yl)-L-cysteine S-oxide; gamma-L-Glutamyl-S-(hercyn-2-yl)-L-cysteine S-oxide

Modules complete in this genome
  Histidine degradation, histidine => N-formiminoglutamate => glutamate (M00045)

Related pathways
  Pentose phosphate pathway; Purine metabolism; Alanine, aspartate and glutamate metabolism
